One subsystem of E. coli pgi21h (JBEI/jqmm), a genome-scale metabolic model of Escherichia coli str. K-12 substr. MG1655: 3 reactions.

1. BiomassEcoli
   0.05 5 Methyltetrahydrofolate + 5e-05 Acetyl CoA + 0.488 L Alanine + 0.001 AMP + 0.281 L Arginine + 0.229 L Asparagine + 0.229 L Aspartate + 45.7318 ATP + 0.000129 Cardiolipin Ecoli + 6e-06 CoA + 0.126 CTP + 0.087 L Cysteine + 0.0247 dATP + 0.0254 dCTP + 0.0254 dGTP + 0.0247 dTTP + 1e-05 FAD + 0.25 L Glutamine + 0.25 L Glutamate + 0.582 Glycine + 0.154 glycogen + 0.203 GTP + 45.5608 H2O + 0.09 L Histidine + 0.276 L Isoleucine + 0.428 L Leucine + 0.0084 lipopolysaccharide Ecoli + 0.326 L Lysine + 0.146 L Methionine + 0.00215 NAD+ + 5e-05 Nicotinamide adenine dinucleotide reduced + 0.00013 NADP+ + 0.0004 Nicotinamide adenine dinucleotide phosphate reduced + 0.001935 Phosphatidylethanolamine ecoli + 0.0276 Peptidoglycan subunit of Escherichia coli + 0.000464 Phosphatidylglycerol Ecoli + 0.176 L Phenylalanine + 0.21 L Proline + 5.2e-05 phosphatidylserine Ecoli + 0.035 Putrescine + 0.205 L Serine + 0.007 Spermidine + 3e-06 Succinyl CoA + 0.241 L Threonine + 0.054 L Tryptophan + 0.131 L Tyrosine + 0.003 UDPglucose + 0.136 UTP + 0.402 L Valine → 45.5608 ADP + 45.5603 H + 45.5628 Phosphate + 0.7302 Diphosphate  (cytosol)

Boundary reactions, extracellular space, closed by default: Acetate.

Boundary reactions, extracellular space, enters the system: D Glucose.

Subsystem: OUT